One subsystem of AGORA2 Peptoniphilus lacrimalis DSM 7455, a genome-scale metabolic model of Peptoniphilus lacrimalis DSM 7455, version 2.01: 10 reactions and 12 genes.
Reactions are grouped by the subsystem they have in other AGORA2 strains.

- Acetyl-CoA + Carboxybiotin-carboxyl-carrier protein => Holocarboxylase (biotin covalent bound to Lys residue of apoC) + Malonyl-CoA in the cytoplasm. Acetyl-CoA:carbon-dioxide ligase (ADP-forming) (EC 6.4.1.2), encoded by (g.29655.CDS.86 or g.29655.CDS.1393) and (g.29655.CDS.820 or g.29655.CDS.1393). MetaNetX MNXR48676.
- Acetate + ATP <=> Acetyl phosphate + ADP in the cytoplasm. acetate kinase (EC 2.7.2.1), encoded by g.29655.CDS.1678. MetaNetX MNXR390.
- Acetyl-CoA + phosphate <=> Acetyl phosphate + CoA in the cytoplasm. phosphotransacetylase (EC 2.3.1.8), encoded by g.29655.CDS.697. MetaNetX MNXR4502.
- butanol + NAD+ <=> Butanal + H+ + NADH in the cytoplasm. alcohol dehydrogenase (butanol) (EC 1.1.1.-), encoded by g.29655.CDS.202 and unknown gene. MetaNetX MNXR15352.
- H2O + (R)-S-lactoylglutathionate(1-) => Reduced glutathione + H+ + D-lactate in the cytoplasm. Hydroxyacylglutathione Hydrolase (EC 3.1.2.6), encoded by g.29655.CDS.1332 or g.29655.CDS.1655. Rhea 25248; KEGG R01736; MetaNetX MNXR100353.
- L-lactate => Acetaldehyde + Formate in the cytoplasm. S lactate acetaldehyde lyase formate forming, encoded by g.29655.CDS.1458.
- 2 Ferricytochrome c + L-lactate => 2 Ferrocytochrome C + 2 H+ + Pyruvate in the cytoplasm. L-Lactate dehydrogenase, irreversible, encoded by g.29655.CDS.272 or g.29655.CDS.755.
- Acetyl-CoA + CO2 + Reduced ferredoxin <=> CoA + Oxidized ferredoxin + H+ + Pyruvate in the cytoplasm. Pyruvate-flavodoxin oxidoreductase (EC 1.2.7.-) (EC 1.2.7.1), encoded by g.29655.CDS.193. MetaNetX MNXR84837.
- L-lactate + Ubiquinone-8 => Pyruvate + Ubiquinol-8 in the cytoplasm. L-Lactate dehydrogenase (ubiquinone) (EC 1.1.2.3), encoded by g.29655.CDS.755 or g.29655.CDS.272. MetaNetX MNXR55668.
- L-lactate + Menaquinone 8 => Menaquinol 8 + Pyruvate in the cytoplasm. L-Lactate dehydrogenase (menaquinone) (EC 1.1.2.3), encoded by g.29655.CDS.272 or g.29655.CDS.755. MetaNetX MNXR69304.

Genes: g.29655.CDS.86, g.29655.CDS.1393, g.29655.CDS.820, g.29655.CDS.1678, g.29655.CDS.202, g.29655.CDS.1332, g.29655.CDS.1655, g.29655.CDS.1458, g.29655.CDS.272, g.29655.CDS.755, g.29655.CDS.193, g.29655.CDS.697

Subsystem: Pyruvate metabolism